# Cyanoamino acid metabolism - Anabaena sp. 90
KEGG pathway anb00460
Organism: Anabaena sp. 90 (Prokaryotes > Bacteria > Cyanobacteriota > Anabaena)
Projected from a reference pathway through KEGG orthologs, so not all of it need apply to this organism.
Only part of this genome's gene assignments is listed here.
Class: Metabolism > Metabolism of other amino acids

[Reactions]
  L-Asparagine => L-Aspartate. L-Asparagine + H2O <=> L-Aspartate + Ammonia (R00485, EC 3.5.1.1). Catalysed by L-asparaginase: ANA_C12776; L-asparaginase / beta-aspartyl-peptidase: ANA_C12716.
  Glycine <=> L-Serine. 5,10-Methylenetetrahydrofolate + Glycine + H2O <=> Tetrahydrofolate + L-Serine (R00945, EC 2.1.2.1). Catalysed by glycine hydroxymethyltransferase: ANA_C10390.
